Path2Models BMID000000141772: Biotin metabolism
Organism: Escherichia coli O45:K1 (strain S88 / ExPEC)
19 reactions and 20 genes.
The model assigns no subsystems; reactions are grouped by the KEGG pathway of their KEGG reaction, so a group may be only a fragment of its pathway. Arrows are two-way because the pipeline did not curate directions.

1. Biotinyl-5'-AMP:apo-[carboxylase] ligase (AMP-forming) (MNXR48741_i), EC 6.3.4.10, 6.3.4.11, 6.3.4.15, 6.3.4.9
   H(+) + AMP + Holo-[carboxylase] <-> biotinyl-5'-AMP + Apo-[carboxylase]  (intracellular)
   Genes: ECS88_4437
   KEGG R05145

2. biotin:CoA ligase (AMP-forming) (MNXR934_i), EC 6.2.1.11, 6.3.4.10, 6.3.4.11, 6.3.4.15, 6.3.4.9
   H(+) + ATP + biotin <-> diphosphate(3-) + biotinyl-5'-AMP  (intracellular)
   Genes: ECS88_4437
   KEGG R01074

3. 6-Carboxyhyxanoate:CoA ligase (AMP-forming) (MNXR1141_i), EC 6.2.1.14
   diphosphate(3-) + AMP + pimeloyl-CoA(5-) <-> CoA + pimelate(2-) + ATP  (intracellular)
   KEGG R03209

4. 7,8-Diaminononanoate:carbon-dioxide cyclo-ligase (MNXR1455_i), EC 6.3.3.3
   3 H(+) + dethiobiotin(1-) + ADP + phosphate <-> 7,8-diaminononanoate cation + CO(2) + ATP  (intracellular)
   Genes: ECS88_0795 or ECS88_1638 or MetaCyc_GJWP_1639_MONOMER or MetaCyc_GJWP_800_MONOMER
   KEGG R03182

5. 6-Carboxyhexanoyl-CoA:L-alanine C-carboxyhexanoyltransferase (decarboxylating) (MNXR733_i), EC 2.3.1.47
   H(+) + L-alanine zwitterion + pimeloyl-CoA(5-) <-> 8-amino-7-oxononanoic acid zwitterion + CoA + CO(2)  (intracellular)
   Genes: ECS88_0793 or ECS88_3360 or MetaCyc_GJWP_798_MONOMER or MetaCyc_GJWP_3347_MONOMER
   KEGG R03210

6. S-Adenosyl-L-methionine:8-amino-7-oxononanoate aminotransferase (MNXR700_i), EC 2.6.1.62
   8-amino-7-oxononanoic acid zwitterion + S-adenosyl-L-methionine <-> 7,8-diaminononanoate cation + S-adenosyl-4-methylthio-2-oxobutanoate  (intracellular)
   Genes: ECS88_0791 or MetaCyc_GJWP_796_MONOMER
   KEGG R03231

7. RXN-11484.c (MNXR61376_i), EC 2.3.1.47
   8-amino-7-oxononanoic acid zwitterion + CO(2) + holo-[acyl-carrier protein] <-> Pimelyl-[acyl-carrier protein] + L-alanine zwitterion  (intracellular)
   Genes: ECS88_0793 or ECS88_3360
   KEGG R10124

8. pimelyl-[acyl-carrier protein] methyl ester hydrolase (MNXR9407_i), EC 3.1.1.85
   Pimelyl-[acyl-carrier protein] + methanol <-> Pimelyl-[acyl-carrier protein] methyl ester + H2O  (intracellular)
   Genes: ECS88_3799
   KEGG R09725

9. pimelyl-[acyl-carrier protein]-methyl-ester:NADP+ oxidoreductase (MNXR61374_i), EC 1.3.1.10
   H(+) + NADPH + Enoylpimeloyl-[acp] methyl ester <-> Pimelyl-[acyl-carrier protein] methyl ester + NADP(+)  (intracellular)
   Genes: ECS88_1430
   KEGG R10122

10. 3-hydroxyglutaryl-[acp]-methyl-ester:NADP+ oxidoreductase (MNXR61368_i), EC 1.1.1.100
   H(+) + NADPH + 3-Ketoglutaryl-[acp] methyl ester <-> NADP(+) + 3-Hydroxyglutaryl-[acp] methyl ester  (intracellular)
   Genes: ECS88_1107
   KEGG R10116

11. 3-hydroxyglutaryl-[acp]-methyl-ester hydro-lyase (MNXR61369_i), EC 4.2.1.59
   H2O + Enoylglutaryl-[acp] methyl ester <-> 3-Hydroxyglutaryl-[acp] methyl ester  (intracellular)
   Genes: ECS88_0191
   KEGG R10117

12. glutaryl-[acp]-methyl-ester:NADP+ oxidoreductase (MNXR61370_i), EC 1.3.1.10
   H(+) + NADPH + Enoylglutaryl-[acp] methyl ester <-> NADP(+) + Glutaryl-[acp] methyl ester  (intracellular)
   Genes: ECS88_1430
   KEGG R10118

13. glutaryl-[acp]-methyl-ester:malonyl-[acyl-carrier protein] C-acyltransferase (decarboxylating) (MNXR61371_i), EC 2.3.1.179, 2.3.1.41
   CO(2) + holo-[acyl-carrier protein] + 3-Ketopimeloyl-[acp] methyl ester <-> carboxyacetyl-[acyl-carrier protein] + Glutaryl-[acp] methyl ester  (intracellular)
   Genes: ECS88_2471 or ECS88_1109
   KEGG R10119

14. S-adenosyl-L-methionine:malonyl-CoA O-methyltransferase (MNXR61181_i), EC 2.1.1.197
   H(+) + S-adenosyl-L-homocysteine + Malonyl-[acp] methyl ester <-> S-adenosyl-L-methionine + carboxyacetyl-[acyl-carrier protein]  (intracellular)
   Genes: ECS88_0794
   KEGG R09543

15. dethiobiotin:sulfur sulfurtransferase (MNXR59220_i), EC 2.8.1.6
   2 H(+) + dethiobiotin(1-) + 2 S-adenosyl-L-methionine + 2 e(-) + a sulfur acceptor <-> biotin + 2 5'-deoxyadenosine + 2 L-methionine zwitterion  (intracellular)
   Genes: ECS88_0792
   KEGG R01078

16. Biotin sulfoxide reductase (MNXR26768_i), EC 1.-.-.-
   H2O + biotin + NADP(+) <-> H(+) + biotinate sulfoxide + NADPH  (intracellular)
   Genes: ECS88_3970
   KEGG R10127

17. malonyl-[acyl-carrier protein]-methyl-ester:malonyl-[acyl-carrier protein] C-acyltransferase (MNXR61367_i), EC 2.3.1.179, 2.3.1.41
   CO(2) + holo-[acyl-carrier protein] + 3-Ketoglutaryl-[acp] methyl ester <-> carboxyacetyl-[acyl-carrier protein] + Malonyl-[acp] methyl ester  (intracellular)
   Genes: ECS88_2471 or ECS88_1109
   KEGG R10115

18. 3-hydroxypimeloyl-[acp]-methyl-ester:NADP+ oxidoreductase (MNXR61372_i), EC 1.1.1.100
   H(+) + NADPH + 3-Ketopimeloyl-[acp] methyl ester <-> NADP(+) + 3-Hydroxypimeloyl-[acp] methyl ester  (intracellular)
   Genes: ECS88_1107
   KEGG R10120

19. 3-hydroxypimeloyl-[acp]-methyl-ester hydro-lyase (MNXR61373_i), EC 4.2.1.59
   H2O + Enoylpimeloyl-[acp] methyl ester <-> 3-Hydroxypimeloyl-[acp] methyl ester  (intracellular)
   Genes: ECS88_0191
   KEGG R10121

Genes: ECS88_4437, ECS88_0792, ECS88_0795, ECS88_1638, MetaCyc_GJWP_1639_MONOMER, MetaCyc_GJWP_800_MONOMER, ECS88_0791, MetaCyc_GJWP_796_MONOMER, ECS88_0793, ECS88_3360, MetaCyc_GJWP_798_MONOMER, MetaCyc_GJWP_3347_MONOMER, ECS88_3799, ECS88_0794, ECS88_1107, ECS88_0191, ECS88_1430, ECS88_2471, ECS88_1109, ECS88_3970